One subsystem of Model Exported from COBRA Toolbox (emilpaulitz/PCM), a genome-scale metabolic model of Arabidopsis thaliana: 5 reactions and 10 genes.

- alpha-Ketoglutarate, 2-Oxoglutarate + H+, proton + L-Tyrosine <=> Glutamate + 3-(4-Hydroxyphenyl)pyruvate in the chloroplast. L-tyrosine:2-oxoglutarate aminotransferase (EC 2.6.1.1, 2.6.1.9), encoded by ASP5 or ASP3 or HISN6B or HPA1 or AAT.
- O2, oxygen + 3-(4-Hydroxyphenyl)pyruvate => CO2, carbon dioxide + Homogentisate in the chloroplast. 4-hydroxyphenylpyruvate:oxygen oxidoreductase (hydroxylating,decarboxylating); 1.13.11.27, encoded by PDS1.
- all-trans-Nonaprenyl diphosphate + Homogentisate <=> CO2, carbon dioxide + Diphosphate, Pyrophosphate + 3 H+, proton + 2-Methyl-6-solanyl-1,4-benzoquinol in the chloroplast. all-trans-nonaprenyl-diphosphate:homogentisate nonaprenyltransferase (decarboxylating); 2.5.1.117, encoded by HST.
- 3 H+, proton + 5 [PR0101] Isopentenyl_diphosphate + Geranylgeranyl_diphosphate => 5 Diphosphate, Pyrophosphate + all-trans-Nonaprenyl diphosphate in the chloroplast. geranylgeranyl-diphosphate:isopentenyl-diphosphate transtransferase (adding 5 isopentenyl units; 2.5.1.85, encoded by SPS2 or SPS1.
- S-Adenosylmethionine + 2-Methyl-6-solanyl-1,4-benzoquinol => Adenosylhomocysteine + H+, proton + Plastoquinol-9 in the chloroplast. S-adenosyl-L-methionine:2-methyl-6-solanyl-1,4-benzoquinol C3-methyltransferase (EC 2.1.1.295), encoded by APG1.

Genes: ASP5, ASP3, HISN6B, HPA1, AAT, SPS2, SPS1, APG1, HST, PDS1

Subsystem: Plastoquinone biosynthesis